A KEGG organism pathway
Organism: Virgibacillus halodenitrificans (Prokaryotes > Bacteria > Bacilli > Virgibacillus)
Projected from a reference pathway through KEGG orthologs, so not all of it need apply to this organism.

[Reaction sequence 1]
Step 1: Acetyl-[acyl-carrier protein] + Malonyl-[acyl-carrier protein] => Acetoacetyl-[acp]. Acetyl-[acyl-carrier protein] + Malonyl-[acyl-carrier protein] <=> Acetoacetyl-[acp] + CO2 + Acyl-carrier protein (R04355, EC 2.3.1.179). Catalysed by 3-oxoacyl-[acyl-carrier-protein] synthase II: BME96_04685.
Step 2: Acetoacetyl-[acp] => (3R)-3-Hydroxybutanoyl-[acyl-carrier protein]. (3R)-3-Hydroxybutanoyl-[acyl-carrier protein] + NADP+ <=> Acetoacetyl-[acp] + NADPH + H+ (R04533, EC 1.1.1.100). Catalysed by 3-oxoacyl-[acyl-carrier protein] reductase: BME96_10425, BME96_10925, BME96_14975, BME96_18400.
Step 3: (3R)-3-Hydroxybutanoyl-[acyl-carrier protein] => But-2-enoyl-[acyl-carrier protein]. (3R)-3-Hydroxybutanoyl-[acyl-carrier protein] <=> But-2-enoyl-[acyl-carrier protein] + H2O (R04428, EC 4.2.1.59). Catalysed by 3-hydroxyacyl-[acyl-carrier-protein] dehydratase: BME96_16660.
Step 4: But-2-enoyl-[acyl-carrier protein] => Butyryl-[acp]. Butyryl-[acp] + NAD+ <=> But-2-enoyl-[acyl-carrier protein] + NADH + H+ (R04429, EC 1.3.1.9). Catalysed by enoyl-[acyl-carrier protein] reductase I: BME96_01145. Alternatively: Butyryl-[acp] + NADP+ <=> But-2-enoyl-[acyl-carrier protein] + NADPH + H+ (R04430, EC 1.3.1.10). Catalysed by enoyl-[acyl-carrier protein] reductase I: BME96_01145.
Step 5: Butyryl-[acp] + Malonyl-[acyl-carrier protein] => 3-Oxohexanoyl-[acp]. Butyryl-[acp] + Malonyl-[acyl-carrier protein] <=> 3-Oxohexanoyl-[acp] + CO2 + Acyl-carrier protein (R04952, EC 2.3.1.179). Catalysed by 3-oxoacyl-[acyl-carrier-protein] synthase II: BME96_04685.
Step 6: 3-Oxohexanoyl-[acp] => (3R)-3-Hydroxyhexanoyl-[acyl-carrier protein]. (3R)-3-Hydroxyhexanoyl-[acyl-carrier protein] + NADP+ <=> 3-Oxohexanoyl-[acp] + NADPH + H+ (R04953, EC 1.1.1.100). Catalysed by 3-oxoacyl-[acyl-carrier protein] reductase: BME96_10425, BME96_10925, BME96_14975, BME96_18400.
Step 7: (3R)-3-Hydroxyhexanoyl-[acyl-carrier protein] => trans-Hex-2-enoyl-[acp]. (3R)-3-Hydroxyhexanoyl-[acyl-carrier protein] <=> trans-Hex-2-enoyl-[acp] + H2O (R04954, EC 4.2.1.59). Catalysed by 3-hydroxyacyl-[acyl-carrier-protein] dehydratase: BME96_16660.
Step 8: trans-Hex-2-enoyl-[acp] => Hexanoyl-[acp]. Hexanoyl-[acp] + NAD+ <=> trans-Hex-2-enoyl-[acp] + NADH + H+ (R04955, EC 1.3.1.9). Catalysed by enoyl-[acyl-carrier protein] reductase I: BME96_01145. Alternatively: Hexanoyl-[acp] + NADP+ <=> trans-Hex-2-enoyl-[acp] + NADPH + H+ (R04956, EC 1.3.1.10). Catalysed by enoyl-[acyl-carrier protein] reductase I: BME96_01145.
Step 9: Hexanoyl-[acp] + Malonyl-[acyl-carrier protein] => 3-Oxooctanoyl-[acp]. Hexanoyl-[acp] + Malonyl-[acyl-carrier protein] <=> 3-Oxooctanoyl-[acp] + CO2 + Acyl-carrier protein (R04957, EC 2.3.1.179). Catalysed by 3-oxoacyl-[acyl-carrier-protein] synthase II: BME96_04685.
Step 10: 3-Oxooctanoyl-[acp] => (3R)-3-Hydroxyoctanoyl-[acyl-carrier protein]. (3R)-3-Hydroxyoctanoyl-[acyl-carrier protein] + NADP+ <=> 3-Oxooctanoyl-[acp] + NADPH + H+ (R04536, EC 1.1.1.100). Catalysed by 3-oxoacyl-[acyl-carrier protein] reductase: BME96_10425, BME96_10925, BME96_14975, BME96_18400.
Step 11: (3R)-3-Hydroxyoctanoyl-[acyl-carrier protein] => trans-Oct-2-enoyl-[acp]. (3R)-3-Hydroxyoctanoyl-[acyl-carrier protein] <=> trans-Oct-2-enoyl-[acp] + H2O (R04537, EC 4.2.1.59). Catalysed by 3-hydroxyacyl-[acyl-carrier-protein] dehydratase: BME96_16660.
Step 12: trans-Oct-2-enoyl-[acp] => Octanoyl-[acp]. Octanoyl-[acp] + NAD+ <=> trans-Oct-2-enoyl-[acp] + NADH + H+ (R04958, EC 1.3.1.9). Catalysed by enoyl-[acyl-carrier protein] reductase I: BME96_01145. Alternatively: Octanoyl-[acp] + NADP+ <=> trans-Oct-2-enoyl-[acp] + NADPH + H+ (R04959, EC 1.3.1.10). Catalysed by enoyl-[acyl-carrier protein] reductase I: BME96_01145.
Step 13: Octanoyl-[acp] + Malonyl-[acyl-carrier protein] => 3-Oxodecanoyl-[acp]. Octanoyl-[acp] + Malonyl-[acyl-carrier protein] <=> 3-Oxodecanoyl-[acp] + CO2 + Acyl-carrier protein (R04960, EC 2.3.1.179). Catalysed by 3-oxoacyl-[acyl-carrier-protein] synthase II: BME96_04685.
Step 14: 3-Oxodecanoyl-[acp] => (3R)-3-Hydroxydecanoyl-[acyl-carrier protein]. (3R)-3-Hydroxydecanoyl-[acyl-carrier protein] + NADP+ <=> 3-Oxodecanoyl-[acp] + NADPH (R04534, EC 1.1.1.100). Catalysed by 3-oxoacyl-[acyl-carrier protein] reductase: BME96_10425, BME96_10925, BME96_14975, BME96_18400.
Step 15: (3R)-3-Hydroxydecanoyl-[acyl-carrier protein] => trans-Dec-2-enoyl-[acp]. (3R)-3-Hydroxydecanoyl-[acyl-carrier protein] <=> trans-Dec-2-enoyl-[acp] + H2O (R04535, EC 4.2.1.59). Catalysed by 3-hydroxyacyl-[acyl-carrier-protein] dehydratase: BME96_16660.
Step 16: trans-Dec-2-enoyl-[acp] => Decanoyl-[acp]. Decanoyl-[acp] + NAD+ <=> trans-Dec-2-enoyl-[acp] + NADH + H+ (R04961, EC 1.3.1.9). Catalysed by enoyl-[acyl-carrier protein] reductase I: BME96_01145. Alternatively: Decanoyl-[acp] + NADP+ <=> trans-Dec-2-enoyl-[acp] + NADPH + H+ (R04962, EC 1.3.1.10). Catalysed by enoyl-[acyl-carrier protein] reductase I: BME96_01145.
Step 17: Decanoyl-[acp] + Malonyl-[acyl-carrier protein] => 3-Oxododecanoyl-[acp]. Decanoyl-[acp] + Malonyl-[acyl-carrier protein] <=> 3-Oxododecanoyl-[acp] + CO2 + Acyl-carrier protein (R04963, EC 2.3.1.179). Catalysed by 3-oxoacyl-[acyl-carrier-protein] synthase II: BME96_04685.
Step 18: 3-Oxododecanoyl-[acp] => (3R)-3-Hydroxydodecanoyl-[acyl-carrier protein]. (3R)-3-Hydroxydodecanoyl-[acyl-carrier protein] + NADP+ <=> 3-Oxododecanoyl-[acp] + NADPH + H+ (R04964, EC 1.1.1.100). Catalysed by 3-oxoacyl-[acyl-carrier protein] reductase: BME96_10425, BME96_10925, BME96_14975, BME96_18400.
Step 19: (3R)-3-Hydroxydodecanoyl-[acyl-carrier protein] => trans-Dodec-2-enoyl-[acp]. (3R)-3-Hydroxydodecanoyl-[acyl-carrier protein] <=> trans-Dodec-2-enoyl-[acp] + H2O (R04965, EC 4.2.1.59). Catalysed by 3-hydroxyacyl-[acyl-carrier-protein] dehydratase: BME96_16660.
Step 20: trans-Dodec-2-enoyl-[acp] => Dodecanoyl-[acyl-carrier protein]. Dodecanoyl-[acyl-carrier protein] + NAD+ <=> trans-Dodec-2-enoyl-[acp] + NADH + H+ (R04724, EC 1.3.1.9). Catalysed by enoyl-[acyl-carrier protein] reductase I: BME96_01145. Alternatively: Dodecanoyl-[acyl-carrier protein] + NADP+ <=> trans-Dodec-2-enoyl-[acp] + NADPH + H+ (R04725, EC 1.3.1.10). Catalysed by enoyl-[acyl-carrier protein] reductase I: BME96_01145.
Step 21: Dodecanoyl-[acyl-carrier protein] + Malonyl-[acyl-carrier protein] => 3-Oxotetradecanoyl-[acp]. Dodecanoyl-[acyl-carrier protein] + Malonyl-[acyl-carrier protein] <=> 3-Oxotetradecanoyl-[acp] + CO2 + Acyl-carrier protein (R04726, EC 2.3.1.179). Catalysed by 3-oxoacyl-[acyl-carrier-protein] synthase II: BME96_04685.
Step 22: 3-Oxotetradecanoyl-[acp] => (3R)-3-Hydroxytetradecanoyl-[acyl-carrier protein]. (3R)-3-Hydroxytetradecanoyl-[acyl-carrier protein] + NADP+ <=> 3-Oxotetradecanoyl-[acp] + NADPH + H+ (R04566, EC 1.1.1.100). Catalysed by 3-oxoacyl-[acyl-carrier protein] reductase: BME96_10425, BME96_10925, BME96_14975, BME96_18400.
Step 23: (3R)-3-Hydroxytetradecanoyl-[acyl-carrier protein] => trans-Tetradec-2-enoyl-[acp]. (3R)-3-Hydroxytetradecanoyl-[acyl-carrier protein] <=> trans-Tetradec-2-enoyl-[acp] + H2O (R04568, EC 4.2.1.59). Catalysed by 3-hydroxyacyl-[acyl-carrier-protein] dehydratase: BME96_16660.
Step 24: trans-Tetradec-2-enoyl-[acp] => Tetradecanoyl-[acp]. Tetradecanoyl-[acp] + NAD+ <=> trans-Tetradec-2-enoyl-[acp] + NADH + H+ (R04966, EC 1.3.1.9). Catalysed by enoyl-[acyl-carrier protein] reductase I: BME96_01145. Alternatively: Tetradecanoyl-[acp] + NADP+ <=> trans-Tetradec-2-enoyl-[acp] + NADPH + H+ (R04967, EC 1.3.1.10). Catalysed by enoyl-[acyl-carrier protein] reductase I: BME96_01145.
Step 25: Tetradecanoyl-[acp] + Malonyl-[acyl-carrier protein] => 3-Oxohexadecanoyl-[acp]. Tetradecanoyl-[acp] + Malonyl-[acyl-carrier protein] <=> 3-Oxohexadecanoyl-[acp] + CO2 + Acyl-carrier protein (R04968, EC 2.3.1.179). Catalysed by 3-oxoacyl-[acyl-carrier-protein] synthase II: BME96_04685.
Step 26: 3-Oxohexadecanoyl-[acp] => (3R)-3-Hydroxypalmitoyl-[acyl-carrier protein]. (3R)-3-Hydroxypalmitoyl-[acyl-carrier protein] + NADP+ <=> 3-Oxohexadecanoyl-[acp] + NADPH + H+ (R04543, EC 1.1.1.100). Catalysed by 3-oxoacyl-[acyl-carrier protein] reductase: BME96_10425, BME96_10925, BME96_14975, BME96_18400.
Step 27: (3R)-3-Hydroxypalmitoyl-[acyl-carrier protein] => trans-Hexadec-2-enoyl-[acp]. (3R)-3-Hydroxypalmitoyl-[acyl-carrier protein] <=> trans-Hexadec-2-enoyl-[acp] + H2O (R04544, EC 4.2.1.59). Catalysed by 3-hydroxyacyl-[acyl-carrier-protein] dehydratase: BME96_16660.
Step 28: trans-Hexadec-2-enoyl-[acp] => Hexadecanoyl-[acp]. Hexadecanoyl-[acp] + NAD+ <=> trans-Hexadec-2-enoyl-[acp] + NADH + H+ (R04969, EC 1.3.1.9). Catalysed by enoyl-[acyl-carrier protein] reductase I: BME96_01145. Alternatively: Hexadecanoyl-[acp] + NADP+ <=> trans-Hexadec-2-enoyl-[acp] + NADPH + H+ (R04970, EC 1.3.1.10). Catalysed by enoyl-[acyl-carrier protein] reductase I: BME96_01145.

[Reaction sequence 2 (genes listed for only part of it)]
Step 1: Acetyl-CoA => Malonyl-CoA. ATP + Acetyl-CoA + HCO3- <=> ADP + Orthophosphate + Malonyl-CoA (R00742, EC 6.4.1.2). Catalysed by acetyl-CoA carboxylase, biotin carboxylase subunit: BME96_09210, BME96_10160; acetyl-CoA carboxylase carboxyl transferase subunit alpha: BME96_07590; acetyl-CoA carboxylase carboxyl transferase subunit beta: BME96_07585; acetyl-CoA carboxylase biotin carboxyl carrier protein: BME96_09205, BME96_10155.
Step 2: Malonyl-CoA => Malonyl-[acyl-carrier protein]. Malonyl-CoA + Acyl-carrier protein <=> CoA + Malonyl-[acyl-carrier protein] (R01626, EC 2.3.1.39). Catalysed by [acyl-carrier-protein] S-malonyltransferase: BME96_10930.
Step 3: From the substrate of step 1: Acetyl-CoA => Acetyl-[acyl-carrier protein]. Reaction R01624. No gene is listed for this step.
Step 4: Acetyl-[acyl-carrier protein] + Malonyl-[acyl-carrier protein] => Acetoacetyl-[acp]. Reaction R04355 (BME96_04685), as in step 1 of reaction sequence 1.
Alternative to steps 3-4: Acetyl-CoA + Malonyl-[acyl-carrier protein] => Acetoacetyl-[acp]. Acetyl-CoA + Malonyl-[acyl-carrier protein] <=> Acetoacetyl-[acp] + CoA + CO2 (R10707, EC 2.3.1.180). Catalysed by 3-oxoacyl-[acyl-carrier-protein] synthase III: BME96_04680.

[Reaction sequence 3 (genes listed for only part of it)]
Step 1: Palmitoyl-CoA => trans-Hexadec-2-enoyl-CoA. Reaction R01279. No gene is listed for this step.
Step 2: trans-Hexadec-2-enoyl-CoA <=> (S)-3-Hydroxyhexadecanoyl-CoA. (S)-3-Hydroxyhexadecanoyl-CoA <=> trans-Hexadec-2-enoyl-CoA + H2O (R04738, EC 4.2.1.17). Catalysed by enoyl-CoA hydratase: BME96_07825.
Step 3: (S)-3-Hydroxyhexadecanoyl-CoA <=> 3-Oxopalmitoyl-CoA. (S)-3-Hydroxyhexadecanoyl-CoA + NAD+ <=> 3-Oxopalmitoyl-CoA + NADH + H+ (R04737, EC 1.1.1.35). Catalysed by 3-hydroxyacyl-CoA dehydrogenase: BME96_12740.
Step 4: 3-Oxopalmitoyl-CoA <=> Tetradecanoyl-CoA + Acetyl-CoA. Tetradecanoyl-CoA + Acetyl-CoA <=> CoA + 3-Oxopalmitoyl-CoA (R03991, EC 2.3.1.16). Catalysed by acetyl-CoA acyltransferase: BME96_02225, BME96_12735.
Step 5: Tetradecanoyl-CoA => trans-Tetradec-2-enoyl-CoA. Reaction R03990. No gene is listed for this step.
Step 6: trans-Tetradec-2-enoyl-CoA <=> (S)-3-Hydroxytetradecanoyl-CoA. (S)-3-Hydroxytetradecanoyl-CoA <=> trans-Tetradec-2-enoyl-CoA + H2O (R04740, EC 4.2.1.17). Catalysed by enoyl-CoA hydratase: BME96_07825.
Step 7: (S)-3-Hydroxytetradecanoyl-CoA <=> 3-Oxotetradecanoyl-CoA. (S)-3-Hydroxytetradecanoyl-CoA + NAD+ <=> 3-Oxotetradecanoyl-CoA + NADH (R04739, EC 1.1.1.35). Catalysed by 3-hydroxyacyl-CoA dehydrogenase: BME96_12740.
Step 8: 3-Oxotetradecanoyl-CoA <=> Lauroyl-CoA + Acetyl-CoA. Lauroyl-CoA + Acetyl-CoA <=> CoA + 3-Oxotetradecanoyl-CoA (R03858, EC 2.3.1.16). Catalysed by acetyl-CoA acyltransferase: BME96_02225, BME96_12735.
Step 9: Lauroyl-CoA => 2-trans-Dodecenoyl-CoA. Reaction R03857. No gene is listed for this step.
Step 10: 2-trans-Dodecenoyl-CoA <=> (S)-3-Hydroxydodecanoyl-CoA. (S)-3-Hydroxydodecanoyl-CoA <=> 2-trans-Dodecenoyl-CoA + H2O (R04170, EC 4.2.1.17). Catalysed by enoyl-CoA hydratase: BME96_07825.
Step 11: (S)-3-Hydroxydodecanoyl-CoA <=> 3-Oxododecanoyl-CoA. (S)-3-Hydroxydodecanoyl-CoA + NAD+ <=> 3-Oxododecanoyl-CoA + NADH + H+ (R04741, EC 1.1.1.35). Catalysed by 3-hydroxyacyl-CoA dehydrogenase: BME96_12740.
Step 12: 3-Oxododecanoyl-CoA <=> Decanoyl-CoA + Acetyl-CoA. Decanoyl-CoA + Acetyl-CoA <=> CoA + 3-Oxododecanoyl-CoA (R04742, EC 2.3.1.16). Catalysed by acetyl-CoA acyltransferase: BME96_02225, BME96_12735.
Step 13: Decanoyl-CoA => trans-Dec-2-enoyl-CoA. Reaction R04754. No gene is listed for this step.
Step 14: trans-Dec-2-enoyl-CoA <=> (S)-Hydroxydecanoyl-CoA. (S)-Hydroxydecanoyl-CoA <=> trans-Dec-2-enoyl-CoA + H2O (R04744, EC 4.2.1.17). Catalysed by enoyl-CoA hydratase: BME96_07825.
Step 15: (S)-Hydroxydecanoyl-CoA <=> 3-Oxodecanoyl-CoA. (S)-Hydroxydecanoyl-CoA + NAD+ <=> 3-Oxodecanoyl-CoA + NADH + H+ (R04743, EC 1.1.1.35). Catalysed by 3-hydroxyacyl-CoA dehydrogenase: BME96_12740.
Step 16: 3-Oxodecanoyl-CoA <=> Octanoyl-CoA + Acetyl-CoA. Octanoyl-CoA + Acetyl-CoA <=> CoA + 3-Oxodecanoyl-CoA (R03778, EC 2.3.1.16). Catalysed by acetyl-CoA acyltransferase: BME96_02225, BME96_12735.
Step 17: Octanoyl-CoA => trans-Oct-2-enoyl-CoA. Reaction R03777. No gene is listed for this step.
Step 18: trans-Oct-2-enoyl-CoA <=> (S)-3-Hydroxyoctanoyl-CoA. (S)-3-Hydroxyoctanoyl-CoA <=> trans-Oct-2-enoyl-CoA + H2O (R04746, EC 4.2.1.17). Catalysed by enoyl-CoA hydratase: BME96_07825.
Step 19: (S)-3-Hydroxyoctanoyl-CoA <=> 3-Oxooctanoyl-CoA. (S)-3-Hydroxyoctanoyl-CoA + NAD+ <=> 3-Oxooctanoyl-CoA + NADH + H+ (R04745, EC 1.1.1.35). Catalysed by 3-hydroxyacyl-CoA dehydrogenase: BME96_12740.
Step 20: 3-Oxooctanoyl-CoA <=> Hexanoyl-CoA + Acetyl-CoA. Hexanoyl-CoA + Acetyl-CoA <=> CoA + 3-Oxooctanoyl-CoA (R04747, EC 2.3.1.16). Catalysed by acetyl-CoA acyltransferase: BME96_02225, BME96_12735.
Step 21: Hexanoyl-CoA => trans-Hex-2-enoyl-CoA. Hexanoyl-CoA + FAD <=> trans-Hex-2-enoyl-CoA + FADH2 (R04751, EC 1.3.8.1). Catalysed by butyryl-CoA dehydrogenase: BME96_16960.
Step 22: trans-Hex-2-enoyl-CoA <=> (S)-Hydroxyhexanoyl-CoA. Reaction R04749. No gene is listed for this step.
Step 23: (S)-Hydroxyhexanoyl-CoA <=> 3-Oxohexanoyl-CoA. (S)-Hydroxyhexanoyl-CoA + NAD+ <=> 3-Oxohexanoyl-CoA + NADH + H+ (R04748, EC 1.1.1.35). Catalysed by 3-hydroxyacyl-CoA dehydrogenase: BME96_12740.
Step 24: 3-Oxohexanoyl-CoA <=> Butanoyl-CoA + Acetyl-CoA. Acetyl-CoA + Butanoyl-CoA <=> CoA + 3-Oxohexanoyl-CoA (R01177, EC 2.3.1.16, 2.3.1.9). Catalysed by acetyl-CoA C-acetyltransferase: BME96_16975; acetyl-CoA acyltransferase: BME96_02225, BME96_12735.
Step 25: Butanoyl-CoA <=> Crotonoyl-CoA. Butanoyl-CoA + FAD <=> FADH2 + Crotonoyl-CoA (R01175, EC 1.3.8.1). Catalysed by butyryl-CoA dehydrogenase: BME96_16960.
Step 26: Crotonoyl-CoA <=> (S)-3-Hydroxybutanoyl-CoA. (S)-3-Hydroxybutanoyl-CoA <=> Crotonoyl-CoA + H2O (R03026, EC 4.2.1.17). Catalysed by enoyl-CoA hydratase: BME96_07825.
Step 27: (S)-3-Hydroxybutanoyl-CoA <=> Acetoacetyl-CoA. (S)-3-Hydroxybutanoyl-CoA + NAD+ <=> Acetoacetyl-CoA + NADH + H+ (R01975, EC 1.1.1.35). Catalysed by 3-hydroxyacyl-CoA dehydrogenase: BME96_12740.
Step 28: Acetoacetyl-CoA <=> Acetyl-CoA. 2 Acetyl-CoA <=> CoA + Acetoacetyl-CoA (R00238, EC 2.3.1.16, 2.3.1.9). Catalysed by acetyl-CoA C-acetyltransferase: BME96_16975; acetyl-CoA acyltransferase: BME96_02225, BME96_12735.

[Further reactions]
Hexadecanoic acid => Palmitoyl-CoA. ATP + Hexadecanoic acid + CoA <=> AMP + Palmitoyl-CoA + Diphosphate (R01280, EC 6.2.1.3). Catalysed by long-chain-fatty-acid---CoA ligase: BME96_04445, BME96_07815.
Hexadecanoyl-[acp] => 3-Oxostearoyl-[acp]. Hexadecanoyl-[acp] + Malonyl-[acyl-carrier protein] <=> 3-Oxostearoyl-[acp] + Acyl-carrier protein + CO2 (R07762, EC 2.3.1.179). Catalysed by 3-oxoacyl-[acyl-carrier-protein] synthase II: BME96_04685.
3-Oxostearoyl-[acp] => (3R)-3-Hydroxyoctadecanoyl-[acyl-carrier protein]. 3-Oxostearoyl-[acp] + NADPH + H+ <=> (3R)-3-Hydroxyoctadecanoyl-[acyl-carrier protein] + NADP+ (R07763, EC 1.1.1.100). Catalysed by 3-oxoacyl-[acyl-carrier protein] reductase: BME96_10425, BME96_10925, BME96_14975, BME96_18400.
(3R)-3-Hydroxyoctadecanoyl-[acyl-carrier protein] => (2E)-Octadecenoyl-[acp]. (3R)-3-Hydroxyoctadecanoyl-[acyl-carrier protein] <=> (2E)-Octadecenoyl-[acp] + H2O (R07764, EC 2.3.1.-, 4.2.1.-). Catalysed by 3-hydroxyacyl-[acyl-carrier-protein] dehydratase: BME96_16660.
(2E)-Octadecenoyl-[acp] => Octadecanoyl-[acyl-carrier protein]. (2E)-Octadecenoyl-[acp] + NADH + H+ <=> Octadecanoyl-[acyl-carrier protein] + NAD+ (R07765, EC 1.3.1.9). Catalysed by enoyl-[acyl-carrier protein] reductase I: BME96_01145.

This pathway is Fatty acid metabolism - Virgibacillus halodenitrificans.
KEGG pathway vhl01212
Class: Pathway map

[Modules complete in this genome]
beta-Oxidation, acyl-CoA synthesis (M00086)
Fatty acid biosynthesis, initiation (M00082)
Fatty acid biosynthesis, elongation (M00083)
